A KEGG organism pathway
Organism: Chryseobacterium sp. 6424 (Prokaryotes > Bacteria > Bacteroidota > Chryseobacterium)
Projected from a reference pathway through KEGG orthologs, so not all of it need apply to this organism.

## Reactions
* Glutathione => Glutathione disulfide. Hydrogen peroxide + 2 Glutathione <=> Glutathione disulfide + 2 H2O (R00274, EC 1.11.1.9). Catalysed by glutathione peroxidase: CO230_05125.
* Cys-Gly => Glycine + L-Cysteine. Cys-Gly + H2O <=> L-Cysteine + Glycine (R00899, EC 3.4.11.2, 3.4.13.-). Catalysed by aminopeptidase N: CO230_09010; dipeptidase D: CO230_04540.
* R-S-Cysteinylglycine => S-Substituted L-cysteine + Glycine. R-S-Cysteinylglycine + H2O <=> S-Substituted L-cysteine + Glycine (R04951, EC 3.4.11.2, 3.4.13.-). Catalysed by aminopeptidase N: CO230_09010; dipeptidase D: CO230_04540.
* NADP+ => NADPH. Isocitrate + NADP+ <=> 2-Oxoglutarate + CO2 + NADPH + H+ (R00267, EC 1.1.1.42). Catalysed by isocitrate dehydrogenase: CO230_06880.

Name of this pathway: Glutathione metabolism - Chryseobacterium sp. 6424
KEGG pathway chrz00480
Class: Metabolism > Metabolism of other amino acids
